One subsystem of Path2Models BMID000000141041, a genome-scale metabolic model of Scheffersomyces stipitis (strain ATCC 58785 / CBS 6054 / NBRC 10063 / NRRL Y-11545): 25 reactions and 27 genes.
The model assigns no subsystems; reactions are grouped by the KEGG pathway of their KEGG reaction, so a group may be only a fragment of its pathway. Arrows are two-way because the pipeline did not curate directions.

- H2O + Dolichyl diphosphate <-> 2 H(+) + Dolichyl phosphate + phosphate in the intracellular. Dolichyl-diphosphate phosphohydrolase (EC 3.6.1.43), encoded by CWH8 [PICST_57488]. KEGG R01004.
- H(+) + GDP-alpha-D-mannose + Dolichyl phosphate <-> Dolichyl phosphate D-mannose + GDP(2-) in the intracellular. GDPmannose:dolichyl-phosphate O-beta-D-mannosyltransferase (EC 2.4.1.83), encoded by DPM3 [PICST_51616] or DPM1 [PICST_87591]. KEGG R01009.
- Dolichyl phosphate + MNXM9273 <-> Dolichyl phosphate D-mannose + MNXM9265 in the intracellular. MNXR36298_i (EC 2.4.1.260), encoded by ECM39 [PICST_31100]. KEGG R06260.
- Dolichyl phosphate + MNXM9265 <-> Dolichyl phosphate D-mannose + MNXM9262 in the intracellular. R06259_c (EC 2.4.1.259), encoded by ALG9 [PICST_54322]. KEGG R06259.
- Dolichyl phosphate + MNXM9262 <-> Dolichyl phosphate D-mannose + (alpha-D-Mannosyl)4-beta-D-mannosyl-diacetylchitobiosyldiphosphodolichol in the intracellular. R06258_c (EC 2.4.1.258), encoded by RHK1 [PICST_58095]. KEGG R06258.
- Dolichyl phosphate D-mannose + MNXM9273 <-> (alpha-D-Mannosyl)8-beta-D-mannosyl-diacetylchitobiosyldiphosphodolichol + Dolichyl phosphate in the intracellular. R06261_c (EC 2.4.1.261), encoded by ALG9 [PICST_54322]. KEGG R06261.
- Dolichyl phosphate + MNXM9336 <-> (alpha-D-Mannosyl)8-beta-D-mannosyl-diacetylchitobiosyldiphosphodolichol + Dolichyl beta-D-glucosyl phosphate in the intracellular. R06262_c (EC 2.4.1.267), encoded by ALG6 [PICST_29880]. KEGG R06262.
- UDP + Dolichyl beta-D-glucosyl phosphate <-> UDP-D-glucose(2-) + Dolichyl phosphate in the intracellular. UDPglucose:dolichyl-phosphate beta-D-glucosyltransferase (EC 2.4.1.117), encoded by ALG5 [PICST_57548]. KEGG R01005.
- UDP-N-acetyl-alpha-D-glucosamine(2-) + Dolichyl phosphate <-> UMP(2-) + N-Acetyl-D-glucosaminyldiphosphodolichol in the intracellular. UDP-N-acetyl-D-glucosamine:dolichyl-phosphate N-acetyl-D-glucosamine phosphotransferase (EC 2.7.8.15), encoded by ALG7 [PICST_36364]. KEGG R01007, R05969.
- H(+) + UDP + N,N'-Diacetylchitobiosyldiphosphodolichol <-> UDP-N-acetyl-alpha-D-glucosamine(2-) + N-Acetyl-D-glucosaminyldiphosphodolichol in the intracellular. UDP-N-acetyl-D-glucosamine:N-acetyl-D-glucosaminyl diphosphodolichol N-acetyl-D-glucosaminyltransferase (EC 2.4.1.141), encoded by PICST_32391 or ALG13 [PICST_61591]. KEGG R04494, R05970.
- 2 H(+) + CDP + Dolichyl phosphate <-> CTP(3-) + Dolichol in the intracellular. CTP:dolichol O-phosphotransferase (EC 2.7.1.108), encoded by SEC59 [PICST_58284]. KEGG R01018.
- H2O + Dolichyl phosphate <-> phosphate + Dolichol in the intracellular. dolichyl-phosphate phosphohydrolase (EC 3.1.3.51), encoded by SEC59 [PICST_58284]. KEGG R01003.
- Dolichyl phosphate + MNXM9308 <-> Dolichyl beta-D-glucosyl phosphate + MNXM9258 in the intracellular. R06264_c (EC 2.4.1.-, 2.4.1.256), encoded by DIE2 [PICST_43096]. KEGG R06264.
- Dolichyl phosphate + MNXM9258 <-> Dolichyl beta-D-glucosyl phosphate + MNXM9336 in the intracellular. R06263_c (EC 2.4.1.265), encoded by ALG8 [PICST_53938]. KEGG R06263.
- H2O + Dolichyl beta-D-glucosyl phosphate <-> H(+) + D-glucopyranose + Dolichyl phosphate in the intracellular. Dolichyl-beta-D-glucosyl-phosphate dolichylphosphohydrolase (EC 3.1.4.48), encoded by ALG5 [PICST_57548]. KEGG R01006.
- H2O + MNXM9298 <-> D-glucopyranose + MNXM9295 in the intracellular. MNXR16404_i (EC 3.2.1.84), encoded by ROT2 [PICST_85073]. KEGG R05980.
- H2O + MNXM9295 <-> D-glucopyranose + MNXM6479 in the intracellular. MNXR16405_i (EC 3.2.1.84), encoded by ROT2 [PICST_85073]. KEGG R05981.
- 4 H2O + MNXM6479 <-> 4 D-mannopyranose + MNXM9328 in the intracellular. R05982_c (EC 3.2.1.113), encoded by MNS1 [PICST_84949]. KEGG R05982.
- H2O + MNXM9288 <-> D-glucopyranose + MNXM9298 in the intracellular. MNXR16403_i (EC 3.2.1.106), encoded by CWH41 [PICST_39865]. KEGG R05979.
- GDP-alpha-D-mannose + MNXM9326 <-> GDP(2-) + (alpha-D-Mannosyl)4-beta-D-mannosyl-diacetylchitobiosyldiphosphodolichol in the intracellular. glycosyl transferase family 1 protein (EC 2.4.1.131), encoded by ALG11 [PICST_83561]. KEGG R06128.
- GDP(2-) + alpha-D-Mannosyl-beta-D-mannosyl-diacetylchitobiosyldiphosphodolichol <-> beta-D-Mannosyldiacetylchitobiosyldiphosphodolichol + GDP-alpha-D-mannose in the intracellular. GDPmannose:glycolipid 1,3-alpha-D-mannosyltransferase (EC 2.4.1.132), encoded by ALG2 [PICST_89290]. KEGG R05002, R05973.
- GDP(2-) + beta-D-Mannosyldiacetylchitobiosyldiphosphodolichol <-> N,N'-Diacetylchitobiosyldiphosphodolichol + GDP-alpha-D-mannose in the intracellular. GDPmannose:chitobiosyldiphosphodolichol beta-D-mannosyltransferase (EC 2.4.1.142), encoded by ALG1 [PICST_39314]. KEGG R04502, R05972.
- GDP-alpha-D-mannose + MNXM9296 <-> GDP(2-) + MNXM9326 in the intracellular. GDP-mannose:glycolipid 1,2-alpha-D-mannosyltransferase (EC 2.4.1.131), encoded by ALG11 [PICST_83561]. KEGG R06127.
- GDP(2-) + MNXM9296 <-> alpha-D-Mannosyl-beta-D-mannosyl-diacetylchitobiosyldiphosphodolichol + GDP-alpha-D-mannose in the intracellular. GDP-D-mannose:D-Man-alpha-(1->3)-D-Man-beta-(1->4)-D-GlcNAc-beta-(1->4)-D-GlcNAc-diphosphodolichol alpha-6-mannosyltransferase (EC 2.4.1.257), encoded by ALG2 [PICST_89290]. KEGG R06238.
- Dolichyl diphosphate + MNXM9288 <-> Protein asparagine + MNXM9308 in the intracellular. R05976_c (EC 2.4.99.18), encoded by STT3 [PICST_82607] or OST1 [PICST_42114] or OST6 [PICST_56184] or OST2 [PICST_58859] or OST3 [PICST_65168] or PICST_67274 or WBP1 [PICST_86222]. KEGG R05976.

Subsystem: N-Glycan biosynthesis